# De Novo Triacylglycerol Biosynthesis TG(22:1(13Z)/18:4(6Z,9Z,12Z,15Z)/18:3(6Z,9Z,12Z)) (SMP0023710, PW024585)

Organism: Homo sapiens
Category: Metabolic

## Description
A triglyceride (TG, triacylglycerol, TAG, or triacylglyceride) is an ester derived from glycerol and three fatty acids. Triglycerides are the main constituents of body fat in humans and other animals, as well as vegetable fat. They are also present in the blood to enable the bidirectional transference of adipose fat and blood glucose from the liver, and are a major component of human skin oils. (Wikipedia) De novo biosynthesis of triglycerides is also known as the phosphatidic acid pathway, and it is mainly associated with the liver and adipose tissue. All membrane-localized enzymes are coloured dark green in the image. First, dihydroxyacetone phosphate (or glycerone phosphate) from glycolysis is used by the cytosolic enzyme glycerol-3-phosphate dehydrogenase [NAD(+)] to synthesize sn-glycerol 3-phosphate. Second, the mitochondrial outer membrane enzyme glycerol-3-phosphate acyltransferase esterifies an acyl-group to the sn-1 position of sn-glycerol 3-phosphate to form 1-acyl-sn-glycerol 3-phosphate (lysophosphatidic acid or LPA). The next three steps are localized to the endoplasmic reticulum membrane. The enzyme 1-acyl-sn-glycerol-3-phosphate acyltransferase converts LPA into phosphatidic acid (1,2-diacyl-sn-glycerol 3-phosphate) by esterifying an acyl-group to the sn-2 position of the glycerol backbone. Next, magnesium-dependent phosphatidate phosphatase catalyzes the conversion of phosphatidic acid into diacylglycerol. Last, the enzyme diacylglycerol O-acyltransferase synthesizes triacylglycerol from diacylglycerol and a fatty acyl-CoA.

## Reactions
1. NADH + Dihydroxyacetone phosphate + Hydrogen Ion => NAD + Glycerol 3-phosphate; catalyst: Glycerol-3-phosphate dehydrogenase [NAD(+)], cytoplasmic (GPD1)
2. Glycerol 3-phosphate + Erucoyl-CoA => Coenzyme A + LPA(22:1(13Z)/0:0); catalyst: Glycerol-3-phosphate acyltransferase 1, mitochondrial (GPAM)
3. LPA(22:1(13Z)/0:0) + Stearidonoyl-CoA => Coenzyme A + PA(22:1(13Z)/18:4(6Z,9Z,12Z,15Z)); catalyst: 1-acyl-sn-glycerol-3-phosphate acyltransferase alpha (AGPAT1)
4. Water + PA(22:1(13Z)/18:4(6Z,9Z,12Z,15Z)) => Phosphate + DG(22:1(13Z)/18:4(6Z,9Z,12Z,15Z)/0:0); catalyst: Phosphatidate phosphatase LPIN1 (LPIN1)
5. gamma-Linolenoyl-CoA + DG(22:1(13Z)/18:4(6Z,9Z,12Z,15Z)/0:0) => Coenzyme A + TG(22:1(13Z)/18:4(6Z,9Z,12Z,15Z)/18:3(6Z,9Z,12Z)); catalyst: Diacylglycerol O-acyltransferase 1 (DGAT1)

## Linked pathways
Glycolysis via Dihydroxyacetone phosphate

## Proteins
Glycerol-3-phosphate acyltransferase 1, mitochondrial (GPAM, Q9HCL2); Glycerol-3-phosphate dehydrogenase [NAD(+)], cytoplasmic (GPD1, P21695); 1-acyl-sn-glycerol-3-phosphate acyltransferase alpha (AGPAT1, Q99943); Diacylglycerol O-acyltransferase 1 (DGAT1, O75907); Phosphatidate phosphatase LPIN1 (LPIN1, Q14693)

## Metabolites
Coenzyme A; DG(22:1(13Z)/18:4(6Z,9Z,12Z,15Z)/0:0); Dihydroxyacetone phosphate; Erucoyl-CoA; Glycerol 3-phosphate; Hydrogen Ion; LPA(22:1(13Z)/0:0); NAD; NADH; PA(22:1(13Z)/18:4(6Z,9Z,12Z,15Z)); Phosphate; Stearidonoyl-CoA; TG(22:1(13Z)/18:4(6Z,9Z,12Z,15Z)/18:3(6Z,9Z,12Z)); Water; gamma-Linolenoyl-CoA

## References
PMID 18238778, PMID 21873652, PMID 16214399, PMID 8944226, PMID 24549054, PMID 7772607, PMID 14702039, PMID 17974005